Transport, Inner Membrane in an organism or community that the file does not name (part 2 of 2)
Subsystem of SRR9205896.asm1 (Gibbons-Lab/2021_microbiome_course_data), a genome-scale metabolic model of an organism or community that the file does not name. It holds 223 reactions and 82 genes.
The model file names no subsystems; reactions are grouped by the subsystem or pathway that their identifiers have in BiGG, VMH, KEGG or MetaCyc, so a group may be only a fragment of its pathway.

123. Phosphatidate transport via ABC system (n-C14:1, periplasm)
   ATP [cytosol] + H2O [cytosol] + 1,2-ditetradec-7-enoyl-sn-glycerol 3-phosphate [cytosol] => ADP [cytosol] + H+ [cytosol] + 1,2-ditetradec-7-enoyl-sn-glycerol 3-phosphate [periplasm] + Phosphate [cytosol]
   Genes: k141_108_32

124. Phosphatidate transport via ABC system (n-C16:0, periplasm)
   ATP [cytosol] + H2O [cytosol] + 1,2-dihexadecanoyl-sn-glycerol 3-phosphate [cytosol] => ADP [cytosol] + H+ [cytosol] + 1,2-dihexadecanoyl-sn-glycerol 3-phosphate [periplasm] + Phosphate [cytosol]
   Genes: k141_108_32

125. Phosphatidate transport via ABC system (n-C16:1, periplasm)
   ATP [cytosol] + H2O [cytosol] + 1,2-dihexadec-9-enoyl-sn-glycerol 3-phosphate [cytosol] => ADP [cytosol] + H+ [cytosol] + 1,2-dihexadec-9-enoyl-sn-glycerol 3-phosphate [periplasm] + Phosphate [cytosol]
   Genes: k141_108_32

126. Phosphatidate transport via ABC system (n-C18:0, periplasm)
   ATP [cytosol] + H2O [cytosol] + 1,2-dioctadecanoyl-sn-glycerol 3-phosphate [cytosol] => ADP [cytosol] + H+ [cytosol] + 1,2-dioctadecanoyl-sn-glycerol 3-phosphate [periplasm] + Phosphate [cytosol]
   Genes: k141_108_32

127. Phosphatidate transport via ABC system (n-C18:1, periplasm)
   ATP [cytosol] + H2O [cytosol] + 1,2-dioctadec-11-enoyl-sn-glycerol 3-phosphate [cytosol] => ADP [cytosol] + H+ [cytosol] + 1,2-dioctadec-11-enoyl-sn-glycerol 3-phosphate [periplasm] + Phosphate [cytosol]
   Genes: k141_108_32

128. Phosphatidylethanolamine transport via ABC system (n-C12:0, periplasm)
   ATP [cytosol] + H2O [cytosol] + Phosphatidylethanolamine (didodecanoyl, n-C12:0) [cytosol] => ADP [cytosol] + H+ [cytosol] + Phosphatidylethanolamine (didodecanoyl, n-C12:0) [periplasm] + Phosphate [cytosol]
   Genes: k141_108_32

129. Phosphatidylethanolamine transport via ABC system (n-C14:0, periplasm)
   ATP [cytosol] + H2O [cytosol] + Phosphatidylethanolamine (ditetradecanoyl, n-C14:0) [cytosol] => ADP [cytosol] + H+ [cytosol] + Phosphatidylethanolamine (ditetradecanoyl, n-C14:0) [periplasm] + Phosphate [cytosol]
   Genes: k141_108_32

130. Phosphatidylethanolamine transport via ABC system (n-C14:1, periplasm)
   ATP [cytosol] + H2O [cytosol] + Phosphatidylethanolamine (ditetradec-7-enoyl, n-C14:1) [cytosol] => ADP [cytosol] + H+ [cytosol] + Phosphatidylethanolamine (ditetradec-7-enoyl, n-C14:1) [periplasm] + Phosphate [cytosol]
   Genes: k141_108_32

131. Phosphatidylethanolamine transport via ABC system (n-C16:0, periplasm)
   ATP [cytosol] + H2O [cytosol] + Phosphatidylethanolamine (dihexadecanoyl, n-C16:0) [cytosol] => ADP [cytosol] + H+ [cytosol] + Phosphatidylethanolamine (dihexadecanoyl, n-C16:0) [periplasm] + Phosphate [cytosol]
   Genes: k141_108_32

132. Phosphatidylethanolamine transport via ABC system (n-C16:1, periplasm)
   ATP [cytosol] + H2O [cytosol] + Phosphatidylethanolamine (dihexadec-9enoyl, n-C16:1) [cytosol] => ADP [cytosol] + H+ [cytosol] + Phosphatidylethanolamine (dihexadec-9enoyl, n-C16:1) [periplasm] + Phosphate [cytosol]
   Genes: k141_108_32

133. Phosphatidylethanolamine transport via ABC system (n-C18:0, periplasm)
   ATP [cytosol] + H2O [cytosol] + Phosphatidylethanolamine (dioctadecanoyl, n-C18:0) [cytosol] => ADP [cytosol] + H+ [cytosol] + Phosphatidylethanolamine (dioctadecanoyl, n-C18:0) [periplasm] + Phosphate [cytosol]
   Genes: k141_108_32

134. Phosphatidylethanolamine transport via ABC system (n-C18:1, periplasm)
   ATP [cytosol] + H2O [cytosol] + Phosphatidylethanolamine (dioctadec-11-enoyl, n-C18:1) [cytosol] => ADP [cytosol] + H+ [cytosol] + Phosphatidylethanolamine (dioctadec-11-enoyl, n-C18:1) [periplasm] + Phosphate [cytosol]
   Genes: k141_108_32

135. Phosphatidylglycerol transport via ABC system (n-C12:0, periplasm)
   ATP [cytosol] + H2O [cytosol] + Phosphatidylglycerol (didodecanoyl, n-C12:0) [cytosol] => ADP [cytosol] + H+ [cytosol] + Phosphatidylglycerol (didodecanoyl, n-C12:0) [periplasm] + Phosphate [cytosol]
   Genes: k141_108_32

136. Phosphatidylglycerol transport via ABC system (n-C14:0, periplasm)
   ATP [cytosol] + H2O [cytosol] + Phosphatidylglycerol (ditetradecanoyl, n-C14:0) [cytosol] => ADP [cytosol] + H+ [cytosol] + Phosphatidylglycerol (ditetradecanoyl, n-C14:0) [periplasm] + Phosphate [cytosol]
   Genes: k141_108_32

137. Phosphatidylglycerol transport via ABC system (n-C14:1, periplasm)
   ATP [cytosol] + H2O [cytosol] + Phosphatidylglycerol (ditetradec-7-enoyl, n-C14:1) [cytosol] => ADP [cytosol] + H+ [cytosol] + Phosphatidylglycerol (ditetradec-7-enoyl, n-C14:1) [periplasm] + Phosphate [cytosol]
   Genes: k141_108_32

138. Phosphatidylglycerol transport via ABC system (n-C16:0, periplasm)
   ATP [cytosol] + H2O [cytosol] + Phosphatidylglycerol (dihexadecanoyl, n-C16:0) [cytosol] => ADP [cytosol] + H+ [cytosol] + Phosphatidylglycerol (dihexadecanoyl, n-C16:0) [periplasm] + Phosphate [cytosol]
   Genes: k141_108_32

139. Phosphatidylglycerol transport via ABC system (n-C16:1, periplasm)
   ATP [cytosol] + H2O [cytosol] + Phosphatidylglycerol (dihexadec-9-enoyl, n-C16:1) [cytosol] => ADP [cytosol] + H+ [cytosol] + Phosphatidylglycerol (dihexadec-9-enoyl, n-C16:1) [periplasm] + Phosphate [cytosol]
   Genes: k141_108_32

140. Phosphatidylglycerol transport via ABC system (n-C18:0, periplasm)
   ATP [cytosol] + H2O [cytosol] + Phosphatidylglycerol (dioctadecanoyl, n-C18:0) [cytosol] => ADP [cytosol] + H+ [cytosol] + Phosphatidylglycerol (dioctadecanoyl, n-C18:0) [periplasm] + Phosphate [cytosol]
   Genes: k141_108_32

141. Phosphatidylglycerol transport via ABC system (n-C18:1, periplasm)
   ATP [cytosol] + H2O [cytosol] + Phosphatidylglycerol (dioctadec-11-enoyl, n-C18:1) [cytosol] => ADP [cytosol] + H+ [cytosol] + Phosphatidylglycerol (dioctadec-11-enoyl, n-C18:1) [periplasm] + Phosphate [cytosol]
   Genes: k141_108_32

142. Phosphatidylglycerophosphate transport via ABC system (n-C12:0, periplasm)
   ATP [cytosol] + H2O [cytosol] + Phosphatidylglycerophosphate (didodecanoyl, n-C12:0) [cytosol] => ADP [cytosol] + H+ [cytosol] + Phosphatidylglycerophosphate (didodecanoyl, n-C12:0) [periplasm] + Phosphate [cytosol]
   Genes: k141_108_32

143. Phosphatidylglycerophosphate transport via ABC system (n-C14:0, periplasm)
   ATP [cytosol] + H2O [cytosol] + Phosphatidylglycerophosphate (ditetradecanoyl, n-C14:0) [cytosol] => ADP [cytosol] + H+ [cytosol] + Phosphatidylglycerophosphate (ditetradecanoyl, n-C14:0) [periplasm] + Phosphate [cytosol]
   Genes: k141_108_32

144. Phosphatidylglycerophosphate transport via ABC system (n-C14:1, periplasm)
   ATP [cytosol] + H2O [cytosol] + Phosphatidylglycerophosphate (ditetradec-7-enoyl, n-C14:1) [cytosol] => ADP [cytosol] + H+ [cytosol] + Phosphatidylglycerophosphate (ditetradec-7-enoyl, n-C14:1) [periplasm] + Phosphate [cytosol]
   Genes: k141_108_32

145. Phosphatidylglycerophosphate transport via ABC system (n-C16:0, periplasm)
   ATP [cytosol] + H2O [cytosol] + Phosphatidylglycerophosphate (dihexadecanoyl, n-C16:0) [cytosol] => ADP [cytosol] + H+ [cytosol] + Phosphatidylglycerophosphate (dihexadecanoyl, n-C16:0) [periplasm] + Phosphate [cytosol]
   Genes: k141_108_32

146. Phosphatidylglycerophosphate transport via ABC system (n-C16:1, periplasm)
   ATP [cytosol] + H2O [cytosol] + Phosphatidylglycerophosphate (dihexadec-9-enoyl, n-C16:1) [cytosol] => ADP [cytosol] + H+ [cytosol] + Phosphatidylglycerophosphate (dihexadec-9-enoyl, n-C16:1) [periplasm] + Phosphate [cytosol]
   Genes: k141_108_32

147. Phosphatidylglycerophosphate transport via ABC system (n-C18:0, periplasm)
   ATP [cytosol] + H2O [cytosol] + Phosphatidylglycerophosphate (dioctadecanoyl, n-C18:0) [cytosol] => ADP [cytosol] + H+ [cytosol] + Phosphatidylglycerophosphate (dioctadecanoyl, n-C18:0) [periplasm] + Phosphate [cytosol]
   Genes: k141_108_32

148. Phosphatidylglycerophosphate transport via ABC system (n-C18:1, periplasm)
   ATP [cytosol] + H2O [cytosol] + Phosphatidylglycerophosphate (dioctadec-11-enoyl, n-C18:1) [cytosol] => ADP [cytosol] + H+ [cytosol] + Phosphatidylglycerophosphate (dioctadec-11-enoyl, n-C18:1) [periplasm] + Phosphate [cytosol]
   Genes: k141_108_32

149. Phosphate transport in via three Na+ symporter (periplasm)
   3 Sodium [periplasm] + Phosphate [periplasm] => 3 Sodium [cytosol] + Phosphate [cytosol]
   Genes: k141_35_13

150. Inorganic diphosphatase (one proton translocation) (periplasm), EC 3.6.1.1
   H2O [cytosol] + Diphosphate [cytosol] => H+ [periplasm] + 2 Phosphate [cytosol]
   Genes: k141_108_6

151. L-Prolinylglycine (Pro-Gly) transport via ABC system (periplasm)
   ATP [cytosol] + H2O [cytosol] + L-Prolinylglycine [periplasm] => ADP [cytosol] + H+ [cytosol] + Phosphate [cytosol] + L-Prolinylglycine [cytosol]
   Genes: k141_93_122

152. L-proline transport via ABC system (periplasm)
   ATP [cytosol] + H2O [cytosol] + L-Proline [periplasm] => ADP [cytosol] + H+ [cytosol] + Phosphate [cytosol] + L-Proline [cytosol]
   Genes: k141_119_55 or k141_135_7 or k141_2_33 or (k141_135_6 and k141_135_7) or (k141_135_5 and k141_135_6 and k141_135_7)

153. Putrescine transport via ABC system (periplasm), EC 3.6.3.31
   ATP [cytosol] + H2O [cytosol] + Putrescine [periplasm] => ADP [cytosol] + H+ [cytosol] + Phosphate [cytosol] + Putrescine [cytosol]
   Genes: k141_14_27 or (k141_134_32 and k141_14_25) or (k141_14_25 and k141_14_27) or (k141_14_26 and k141_14_27) or (k141_104_15 and k141_14_25 and k141_14_26) or (k141_134_32 and k141_14_25 and k141_14_26) or (k141_14_25 and k141_14_26 and k141_14_27)

154. P methyltoluene passive diffusion
   P-methyltoluene [periplasm] => P-methyltoluene [cytosol]

155. R 3 Hydroxyphenyl acid transport diffusion C100   periplasm
   3 Hydroxy 10 phenyldecanoic acid [periplasm] <=> 3 Hydroxy 10 phenyldecanoic acid [cytosol]

156. R 3 Hydroxyphenyl acid transport diffusion C50   periplasm
   3 Hydroxy 5 phenylpentanoic acic [periplasm] <=> 3 Hydroxy 5 phenylpentanoic acic [cytosol]

157. R 3 Hydroxyphenyl acid transport diffusion C60   periplasm
   3 Hydroxy 6 phenylhexanoic acid [periplasm] <=> 3 Hydroxy 6 phenylhexanoic acid [cytosol]

158. R 3 Hydroxyphenyl acid transport diffusion C70   periplasm
   3 Hydroxy 7 phenylheptanoic acid [periplasm] <=> 3 Hydroxy 7 phenylheptanoic acid [cytosol]

159. R 3 Hydroxyphenyl acid transport diffusion C80   periplasm
   3 Hydroxy 8 phenyloctanoic acid [periplasm] <=> 3 Hydroxy 8 phenyloctanoic acid [cytosol]

160. R 3 Hydroxyphenyl acid transport diffusion C90   periplasm
   3 Hydroxy 9 phenylnonanoic acid [periplasm] <=> 3 Hydroxy 9 phenylnonanoic acid [cytosol]

161. D-ribose transport via ABC system (periplasm), EC 3.6.3.17
   ATP [cytosol] + H2O [cytosol] + D-Ribose [periplasm] => ADP [cytosol] + H+ [cytosol] + Phosphate [cytosol] + D-Ribose [cytosol]
   Genes: k141_108_11 or k141_144_200 or k141_47_27

162. L-rhamnose transport via proton symport (periplasm)
   H+ [periplasm] + L-Rhamnose [periplasm] => H+ [cytosol] + L-Rhamnose [cytosol]
   Genes: k141_15_87

163. Salmochelin S4 transport via ABC system periplasm
   ATP [cytosol] + H2O [cytosol] + Salmochelin-S4 [cytosol] => ADP [cytosol] + H+ [cytosol] + Phosphate [cytosol] + Salmochelin-S4 [periplasm]
   Genes: k141_108_32

164. Sulfite transport via ABC system (periplasm)
   ATP [cytosol] + H2O [cytosol] + Sulfite [periplasm] => ADP [cytosol] + H+ [cytosol] + Phosphate [cytosol] + Sulfite [cytosol]
   Genes: k141_69_113

165. Sulfate transport via sodium symport
   Sodium [periplasm] + Sulfate [periplasm] => Sodium [cytosol] + Sulfate [cytosol]
   Genes: k141_47_3

166. Sucrose transport via PEP:Pyr  (periplasm)
   Phosphoenolpyruvate [cytosol] + Sucrose [periplasm] => Pyruvate [cytosol] + Sucrose 6-phosphate [cytosol]
   Genes: k141_116_42

167. D-tartrate transport via proton symport (3 H) (periplasm)
   3 H+ [periplasm] + D-tartrate [periplasm] => 3 H+ [cytosol] + D-tartrate [cytosol]
   Genes: k141_137_7

168. Thymidine transport in via proton symport (periplasm)
   H+ [periplasm] + Thymidine [periplasm] => H+ [cytosol] + Thymidine [cytosol]
   Genes: k141_129_130

169. L-threonine transport via ABC system (periplasm)
   ATP [cytosol] + H2O [cytosol] + L-Threonine [periplasm] => ADP [cytosol] + H+ [cytosol] + Phosphate [cytosol] + L-Threonine [cytosol]
   Genes: k141_69_115 or (k141_47_27 and k141_69_115)

170. Trinitrotoluene transport via diffusion  periplasm to cytosol  irreversible
   2 4 6 Trinitrotoluene [periplasm] => 2 4 6 Trinitrotoluene [cytosol]

171. Toluene transport via diffusion
   Toluene [periplasm] => Toluene [cytosol]

172. Trehalose transport via PEP:Pyr PTS (periplasm), EC 2.7.1.69
   Phosphoenolpyruvate [cytosol] + Trehalose [periplasm] => Pyruvate [cytosol] + Alpha,alpha'-Trehalose 6-phosphate [cytosol]
   Genes: k141_116_42

173. Tetracycline transport
   H+ [periplasm] + Tetracycline [periplasm] => H+ [cytosol] + Tetracycline [cytosol]

174. Uric acid transporter
   H+ [periplasm] + Urate [periplasm] => H+ [cytosol] + Urate [cytosol]
   Genes: k141_15_26

175. Uracil transport in via proton symport (periplasm)
   H+ [periplasm] + Uracil [periplasm] => H+ [cytosol] + Uracil [cytosol]
   Genes: k141_15_26 or k141_70_121

176. Urea transport via facilitate diffusion (periplasm)
   Urea [periplasm] <=> Urea [cytosol]
   Genes: k141_110_165

177. Uridine transport in via proton symport (periplasm)
   H+ [periplasm] + Uridine [periplasm] => H+ [cytosol] + Uridine [cytosol]
   Genes: k141_129_130

178. L-valine transport via ABC system (periplasm)
   ATP [cytosol] + H2O [cytosol] + L-Valine [periplasm] => ADP [cytosol] + H+ [cytosol] + Phosphate [cytosol] + L-Valine [cytosol]
   Genes: k141_119_55 or k141_69_115 or (k141_2_33 and k141_69_115) or (k141_47_27 and k141_69_115)

179. Xanthine transport in via proton symport (periplasm)
   H+ [periplasm] + Xanthine [periplasm] => H+ [cytosol] + Xanthine [cytosol]
   Genes: k141_15_26 or k141_70_121

180. Xanthosine transport via proton symport (periplasm)
   H+ [periplasm] + Xanthosine [periplasm] => H+ [cytosol] + Xanthosine [cytosol]
   Genes: k141_129_130

181. D-xylose transport in via proton symport (periplasm)
   H+ [periplasm] + D-Xylose [periplasm] => H+ [cytosol] + D-Xylose [cytosol]
   Genes: k141_129_66 or k141_148_237

182. 4-hydroxybenzoate transport out via antiporter
   4-Hydroxybenzoate [cytosol] + H+ [periplasm] => 4-Hydroxybenzoate [periplasm] + H+ [cytosol]
   Genes: k141_38_1

183. UHBZ1t LPAREN pp RPAREN
   4-Hydroxybenzoate [periplasm] + H+ [periplasm] => 4-Hydroxybenzoate [cytosol] + H+ [cytosol]

184. Autoinducer-2 ABC transporter
   ATP [cytosol] + H2O [cytosol] + (2R,4S)-2-methyl-2,3,3,4-tetrahydroxytetrahydrofuran [periplasm] => ADP [cytosol] + H+ [cytosol] + (2R,4S)-2-methyl-2,3,3,4-tetrahydroxytetrahydrofuran [cytosol] + Phosphate [cytosol]
   Genes: k141_47_27

185. Quorum signal AI-2 exporter
   (2R,4S)-2-methyl-2,3,3,4-tetrahydroxytetrahydrofuran [cytosol] => (2R,4S)-2-methyl-2,3,3,4-tetrahydroxytetrahydrofuran [periplasm]

186. L-arabinose transport via ABC system (periplasm), EC 3.6.3.17
   L-Arabinose [periplasm] + ATP [cytosol] + H2O [cytosol] => ADP [cytosol] + L-Arabinose [cytosol] + H+ [cytosol] + Phosphate [cytosol]
   Genes: k141_144_200 or k141_91_181

187. L-arabinose transport via proton antiport (periplasm)
   L-Arabinose [cytosol] + H+ [periplasm] => L-Arabinose [periplasm] + H+ [cytosol]
   Genes: k141_71_62

188. L-arabinose transport via proton symport (periplasm)
   L-Arabinose [periplasm] + H+ [periplasm] => L-Arabinose [cytosol] + H+ [cytosol]
   Genes: k141_103_104

189. Arsenate reversible transport via symport (periplasm)
   Arsenate [periplasm] + H+ [periplasm] => Arsenate [cytosol] + H+ [cytosol]
   Genes: k141_139_34

190. Arsenate transporter via sodium antiport (periplasm)
   Arsenate [cytosol] + Sodium [periplasm] => Arsenate [periplasm] + Sodium [cytosol]
   Genes: k141_148_228

191. Cadmium (Cd+2) transport out via proton antiport (periplasm)
   Cadmium [cytosol] + H+ [periplasm] + Potassium [periplasm] => Cadmium [periplasm] + H+ [cytosol] + Potassium [cytosol]
   Genes: k141_120_16 or (k141_144_204 and k141_70_127)

192. Ammonium transport out via K+ antiport (periplasm)
   Potassium [cytosol] + Ammonium [periplasm] => Potassium [periplasm] + Ammonium [cytosol]
   Genes: k141_47_8

193. Cobalt transport out via proton antiporter (periplasm)
   Co2+ [cytosol] + H+ [periplasm] + Potassium [periplasm] => Co2+ [periplasm] + H+ [cytosol] + Potassium [cytosol]
   Genes: k141_120_16 or (k141_144_204 and k141_70_127)

194. Iron(II) transport out via antiport (periplasm)
   Fe2+ [cytosol] + H+ [periplasm] + Potassium [periplasm] => Fe2+ [periplasm] + H+ [cytosol] + Potassium [cytosol]
   Genes: k141_120_16 or (k141_144_204 and k141_70_127)

195. Iron (II) transport via ABC system (GTP) (periplasm)
   Fe2+ [periplasm] + GTP [cytosol] + H2O [cytosol] => Fe2+ [cytosol] + GDP [cytosol] + H+ [cytosol] + Phosphate [cytosol]
   Genes: k141_134_199

196. H+/K+ gastric/non-gastric P-ATPase and ABC ATPase (periplasm), EC 3.6.3.10, 3.6.3.12
   ATP [cytosol] + H2O [cytosol] + Potassium [periplasm] => ADP [cytosol] + H+ [periplasm] + Potassium [cytosol] + Phosphate [cytosol]
   Genes: k141_64_1 and k141_64_2 and k141_64_3

197. Nickel transport out via antiport (periplasm)
   H+ [periplasm] + Potassium [periplasm] + Nickel [cytosol] => H+ [cytosol] + Potassium [cytosol] + Nickel [periplasm]
   Genes: k141_120_16 or (k141_144_204 and k141_70_127)

198. Zinc transport out via antiport (periplasm)
   H+ [periplasm] + Potassium [periplasm] + Zinc [cytosol] => H+ [cytosol] + Potassium [cytosol] + Zinc [periplasm]
   Genes: k141_120_16 or (k141_144_204 and k141_70_127)

199. D-carnitine transport via ABC system (periplasm)
   ATP [cytosol] + D-Carnitine [periplasm] + H2O [cytosol] => ADP [cytosol] + D-Carnitine [cytosol] + H+ [cytosol] + Phosphate [cytosol]
   Genes: (k141_135_6 and k141_135_7) or (k141_135_5 and k141_135_6 and k141_135_7)

200. L-carnitine/D-carnitine antiporter (periplasm)
   D-Carnitine [cytosol] + L-Carnitine [periplasm] => D-Carnitine [periplasm] + L-Carnitine [cytosol]

201. Chromate transport via ABC system (periplasm)
   ATP [cytosol] + Chromate [periplasm] + H2O [cytosol] => ADP [cytosol] + Chromate [cytosol] + H+ [cytosol] + Phosphate [cytosol]
   Genes: k141_69_113

202. Chromate transport out via proton antiport (cytoplasm to periplasm)
   Chromate [cytosol] + H+ [periplasm] => Chromate [periplasm] + H+ [cytosol]
   Genes: k141_98_10

203. L-cysteine export via ABC system (cytoplasm to periplasm), EC 3.6.3.21
   ATP [cytosol] + L-Cysteine [cytosol] + H2O [cytosol] => ADP [cytosol] + L-Cysteine [periplasm] + H+ [cytosol] + Phosphate [cytosol]
   Genes: k141_108_32 or k141_129_172 or (k141_108_32 and k141_43_23) or (k141_129_172 and k141_43_23) or (k141_14_42 and k141_43_23)

204. L-cysteine uptake via ABC system (periplasm), EC 3.6.3.21
   ATP [cytosol] + L-Cysteine [periplasm] + H2O [cytosol] => ADP [cytosol] + L-Cysteine [cytosol] + H+ [cytosol] + Phosphate [cytosol]
   Genes: k141_108_11

205. D-arabinose transport via ABC system (periplasm)
   D Arabinose [periplasm] + ATP [cytosol] + H2O [cytosol] => ADP [cytosol] + D Arabinose [cytosol] + H+ [cytosol] + Phosphate [cytosol]
   Genes: k141_91_181

206. D-arabinose transport via proton antiport (periplasm)
   D Arabinose [cytosol] + H+ [periplasm] => D Arabinose [periplasm] + H+ [cytosol]
   Genes: k141_71_62

207. D-arabinose transport via proton symport (periplasm)
   D Arabinose [periplasm] + H+ [periplasm] => D Arabinose [cytosol] + H+ [cytosol]
   Genes: k141_103_104

208. Glycine betaine transport via ABC system (periplasm)
   ATP [cytosol] + Glycine betaine [periplasm] + H2O [cytosol] => ADP [cytosol] + Glycine betaine [cytosol] + H+ [cytosol] + Phosphate [cytosol]
   Genes: k141_135_7 or (k141_135_6 and k141_135_7) or (k141_135_5 and k141_135_6 and k141_135_7)

209. Glycine betaine transport via proton antiport (periplasm)
   Glycine betaine [cytosol] + H+ [periplasm] => Glycine betaine [periplasm] + H+ [cytosol]

210. Glycine transport in via sodium symport (periplasm)
   Glycine [periplasm] + Sodium [periplasm] => Glycine [cytosol] + Sodium [cytosol]
   Genes: k141_15_29

211. Glycine transport via facillitated diffusion
   Glycine [cytosol] <=> Glycine [periplasm]
   Genes: k141_110_165

212. Glutathione export via ABC system (cytoplasm to periplasm)
   ATP [cytosol] + Reduced glutathione [cytosol] + H2O [cytosol] => ADP [cytosol] + Reduced glutathione [periplasm] + H+ [cytosol] + Phosphate [cytosol]
   Genes: k141_108_32 or k141_129_172 or (k141_108_32 and k141_43_23) or (k141_129_172 and k141_43_23) or (k141_14_42 and k141_43_23)

213. Reduced glutathione via ABC system (periplasm)
   ATP [cytosol] + Reduced glutathione [periplasm] + H2O [cytosol] => ADP [cytosol] + Reduced glutathione [cytosol] + H+ [cytosol] + Phosphate [cytosol]
   Genes: k141_113_2

214. L-lysine transport via ABC system (periplasm), EC 3.6.3.21
   ATP [cytosol] + H2O [cytosol] + L-Lysine [periplasm] => ADP [cytosol] + H+ [cytosol] + L-Lysine [cytosol] + Phosphate [cytosol]
   Genes: k141_108_11 or k141_69_113

215. L-lysine transport out via proton antiport (cytoplasm to periplasm)
   H+ [periplasm] + L-Lysine [cytosol] => H+ [cytosol] + L-Lysine [periplasm]
   Genes: k141_70_85

216. Melibiose transport in via symport (periplasm)
   H+ [periplasm] + Melibiose [periplasm] => H+ [cytosol] + Melibiose [cytosol]

217. Melibiose transport in via antiport (periplasm)
   H+ [periplasm] + Melibiose [cytosol] => H+ [cytosol] + Melibiose [periplasm]
   Genes: k141_71_62

218. Manganese transport in via permease (no H+)
   Manganese [cytosol] => Manganese [periplasm]
   Genes: k141_92_177

219. Manganese (Mn+2) transport in via proton symport (periplasm)
   H+ [periplasm] + Manganese [periplasm] => H+ [cytosol] + Manganese [cytosol]
   Genes: k141_116_59 or k141_34_14

220. Protoheme transport via ABC system  periplasm to cytosol
   ATP [cytosol] + H2O [cytosol] + Protoheme [periplasm] => ADP [cytosol] + H+ [cytosol] + Protoheme [cytosol] + Phosphate [cytosol]
   Genes: k141_144_263 and k141_2_86

221. Protoheme transport via ABC system (periplasm), EC 3.6.3.41
   ATP [cytosol] + H2O [cytosol] + Protoheme [cytosol] => ADP [cytosol] + H+ [cytosol] + Protoheme [periplasm] + Phosphate [cytosol]
   Genes: k141_113_2

222. Spermidine transport via ABC system (periplasm), EC 3.6.3.31
   ATP [cytosol] + H2O [cytosol] + Spermidine [periplasm] => ADP [cytosol] + H+ [cytosol] + Phosphate [cytosol] + Spermidine [cytosol]
   Genes: k141_14_27 or (k141_14_25 and k141_14_27) or (k141_14_26 and k141_14_27) or (k141_14_25 and k141_14_26 and k141_14_27)

223. Spermidine transport out via proton antiport (periplasm)
   H+ [periplasm] + Spermidine [cytosol] => H+ [cytosol] + Spermidine [periplasm]